AGORA2 Streptococcus mitis bv 2 str F0392: Galactose metabolism
Organism: Streptococcus mitis bv 2 str F0392
13 reactions and 24 genes.

1. 6-phospho-beta-galactosidase (6PGALSZ), EC 3.2.1.85
   H2O + Lactose 6-phosphate <=> 6-Phospho-D-galactose + D-glucose  (cytosol)

2. 6-phospho-beta-galactosidase (6PGALSZ2i), EC 3.2.1.85
   H2O + Lactose 6-phosphate <=> 6-Phospho-D-galactose + beta D-glucose  (cytosol)
   Genes: WP_000169297.1 or HMPREF9178_RS03215

3. galactose-6-phosphate isomerase (GAL6PI), EC 5.3.1.26
   6-Phospho-D-galactose <=> D-Tagatose 6-phosphate  (cytosol)
   Genes: HMPREF9178_RS03180 or HMPREF9178_RS03185

4. 3-Ketolactose galactohydrolase (KLGH)
   3-Ketolactose + H2O <=> 3-Keto-beta-D-galactose + beta D-glucose  (cytosol)
   Genes: WP_000196616.1 or HMPREF9178_RS10980 or HMPREF9178_RS08260 or WP_000410710.1

5. 2-dehydro-3-deoxy-6-phosphogalactonate aldolase (DDPGALA), EC 4.1.2.21
   2-Dehydro-3-deoxy-D-galactonate 6-phosphate <=> Glyceraldehyde 3-phosphate + Pyruvate  (cytosol)
   Genes: HMPREF9178_RS09770

6. Tagatose-bisphosphate aldolase (TGBPA), EC 4.1.2.40
   D-Tagatose 1,6-biphosphate <=> Dihydroxyacetone phosphate + Glyceraldehyde 3-phosphate  (cytosol)
   Genes: HMPREF9178_RS03195 or HMPREF9178_RS08230

7. b-galactosidase (LACZ), EC 3.2.1.23
   H2O + Lactose => D-Galactose + D-glucose  (cytosol)
   Genes: (WP_000196616.1 or WP_000410710.1 or HMPREF9178_RS10980 or HMPREF9178_RS08260) or (WP_000410710.1 or HMPREF9178_RS10980 or HMPREF9178_RS08260 or WP_000196616.1)

8. Galactokinase (GALK), EC 2.7.1.6
   ATP + D-Galactose => ADP + D-galactopyranose 1-phosphate + H+  (cytosol)
   Genes: WP_000191962.1 or HMPREF9178_RS10750

9. Galactose-1-Phosphate Uridylyltransferase (GALT), EC 2.7.7.10, 2.7.7.64
   D-galactopyranose 1-phosphate + H+ + UTP <=> Diphosphate + UDP-D-galactose(2-)  (cytosol)
   Genes: HMPREF9178_RS10065 or HMPREF9178_RS10765 or WP_000077635.1 or WP_001193545.1

10. UDPglucose 4-Epimerase (UDPG4E), EC 5.1.3.2
   UDPglucose <=> UDP-D-galactose(2-)  (cytosol)
   Genes: HMPREF9178_RS10070 or HMPREF9178_RS05390 or WP_000996574.1 or WP_001156515.1

11. UDPglucose-Hexose-1-Phosphate Uridylyltransferase (UGLT), EC 2.7.7.12
   D-galactopyranose 1-phosphate + UDPglucose <=> D-Glucose 1-phosphate + UDP-D-galactose(2-)  (cytosol)

12. UTP-Glucose-1-Phosphate Uridylyltransferase (GALU), EC 2.7.7.9
   D-Glucose 1-phosphate + H+ + UTP <=> Diphosphate + UDPglucose  (cytosol)
   Genes: HMPREF9178_RS07855 or WP_000811027.1

13. 1,4-Lactone hydroxyacylhydrolase (LHAH)
   1,4-Lactone + H2O <=> 4-Hydroxyacid + H+  (cytosol)
   Genes: WP_000163942.1

Genes: WP_000169297.1, HMPREF9178_RS03215, HMPREF9178_RS09770, HMPREF9178_RS03180, HMPREF9178_RS03185, WP_000191962.1, HMPREF9178_RS10750, HMPREF9178_RS10065, HMPREF9178_RS10765, WP_000077635.1, WP_001193545.1, HMPREF9178_RS07855, WP_000811027.1, WP_000196616.1, HMPREF9178_RS10980, HMPREF9178_RS08260, WP_000410710.1, WP_000163942.1, HMPREF9178_RS03195, HMPREF9178_RS08230, HMPREF9178_RS10070, HMPREF9178_RS05390, WP_000996574.1, WP_001156515.1